Pantothenate and CoA biosynthesis in Azotobacter vinelandii DJ
Subsystem of KBase model GCF_000021045.1, a genome-scale metabolic model of Azotobacter vinelandii DJ. It holds 12 reactions and 13 genes.
The model file names no subsystems; reactions are grouped by the subsystem or pathway that their identifiers have in BiGG, VMH, KEGG or MetaCyc, so a group may be only a fragment of its pathway.

1. ATP:pantothenate 4'-phosphotransferase (rxn12510_c0), EC 2.7.1.33
   ATP + PAN <=> ADP + H+ + 4-phosphopantothenate  (cytosol)
   Genes: AVIN_RS02825
   KEGG R03018

2. (R)-4'-Phosphopantothenate:L-cysteine ligase (rxn09177_c0), EC 6.3.2.5
   CTP + L-Cysteine + 4-phosphopantothenate => PPi + CMP + 2 H+ + (R)-4'-Phosphopantothenoyl-L-cysteine  (cytosol)
   Genes: AVIN_RS01420
   KEGG R04231

3. N-[(R)-4'-Phosphopantothenoyl]-L-cysteine carboxy-lyase (rxn02341_c0), EC 4.1.1.36
   H+ + (R)-4'-Phosphopantothenoyl-L-cysteine => CO2 + Phosphopantetheine  (cytosol)
   Genes: AVIN_RS01420
   KEGG R03269

4. ATP:pantetheine-4'-phosphate adenylyltransferase (rxn02175_c0), EC 2.7.7.3
   ATP + Phosphopantetheine <=> PPi + Dephospho-CoA  (cytosol)
   Genes: AVIN_RS01685
   KEGG R03035

5. ATP:dephospho-CoA 3'-phosphotransferase (rxn00100_c0), EC 2.7.1.24
   ATP + Dephospho-CoA => ADP + CoA + H+  (cytosol)
   Genes: AVIN_RS05475
   KEGG R00130

6. (R)-4'-Phosphopantothenate:L-cysteine ligase (rxn12512_c0), EC 6.3.2.5, 6.3.2.51
   ATP + L-Cysteine + 4-phosphopantothenate => PPi + AMP + 2 H+ + (R)-4'-Phosphopantothenoyl-L-cysteine  (cytosol)
   Genes: AVIN_RS01420
   KEGG R04230

7. (R)-Pantoate:NADP+ 2-oxidoreductase (rxn01790_c0), EC 1.1.1.169
   NADP + Pantoate <=> NADPH + H+ + 2-Dehydropantoate  (cytosol)
   Genes: AVIN_RS19360 or (AVIN_RS01790 and AVIN_RS06105 and AVIN_RS20795)
   KEGG R02472

8. 5,10-Methylenetetrahydrofolate:3-methyl-2-oxobutanoate hydroxymethyltransferase (rxn00912_c0), EC 2.1.2.11
   H2O + 3-Methyl-2-oxobutanoate + 5-10-Methylenetetrahydrofolate <=> Tetrahydrofolate + 2-Dehydropantoate  (cytosol)
   Genes: AVIN_RS21215 and AVIN_RS19465
   KEGG R01226

9. 2,3-Dihydroxy-3-methylbutanoate:NADP+ oxidoreductase (isomerizing) (rxn02186_c0), EC 1.1.1.86
   NADPH + H+ + ALCTT <=> NADP + 2,3-Dihydroxy-isovalerate  (cytosol)
   Genes: AVIN_RS19360
   KEGG R03051

10. 2,3-Dihydroxy-3-methylbutanoate hydro-lyase (rxn00898_c0), EC 4.2.1.9
   2,3-Dihydroxy-isovalerate => H2O + 3-Methyl-2-oxobutanoate  (cytosol)
   Genes: AVIN_RS01600
   KEGG R01209

11. [Acyl-carrier-protein] 4'-pantetheine-phosphohydrolase (rxn06022_c0), EC 3.1.4.14
   H2O + ACP => 2 H+ + Phosphopantetheine + apo-ACP  (cytosol)
   Genes: AVIN_RS17215
   KEGG R01623

12. CoA:apo-[acyl-carrier-protein] pantetheinephosphotransferase (rxn06023_c0), EC 2.7.8.-, 2.7.8.7
   CoA + apo-ACP <=> Adenosine 3-5-bisphosphate + ACP  (cytosol)
   Genes: AVIN_RS15135
   KEGG R01625

Genes: AVIN_RS01420, AVIN_RS01600, AVIN_RS05475, AVIN_RS01685, AVIN_RS17215, AVIN_RS15135, AVIN_RS02825, AVIN_RS19360, AVIN_RS01790, AVIN_RS06105, AVIN_RS20795, AVIN_RS21215, AVIN_RS19465